One subsystem of KBase model GCF_000016545.1, a genome-scale metabolic model of Caldicellulosiruptor saccharolyticus DSM 8903: 10 reactions and 9 genes.
The model file names no subsystems; reactions are grouped by the subsystem or pathway that their identifiers have in BiGG, VMH, KEGG or MetaCyc, so a group may be only a fragment of its pathway.

- ATP + D-Ribulose <-> ADP + H+ + D-Ribulose5-phosphate in the cytosol. ATP:D-ribulose 5-phosphotransferase (EC 2.7.1.16, 2.7.1.47), encoded by CSAC_RS03635.
- Xylose <-> D-Lyxulose in the cytosol. D-xylose aldose-ketose-isomerase (EC 5.3.1.5), encoded by CSAC_RS05830.
- ATP + D-Lyxulose <-> ADP + H+ + D-Xylulose5-phosphate in the cytosol. ATP:D-xylulose 5-phosphotransferase (EC 2.7.1.17), encoded by CSAC_RS01750 and CSAC_RS04030.
- L-ribulose-5-phosphate <-> D-Xylulose5-phosphate in the cytosol. L-ribulose-5-phosphate 4-epimerase (EC 5.1.3.4), encoded by CSAC_RS03645.
- UTP + Glucose-1-phosphate <-> PPi + UDP-glucose in the cytosol. UTP:alpha-D-glucose-1-phosphate uridylyltransferase (EC 2.7.7.9), encoded by CSAC_RS08100.
- D-Galacturonate <-> D-Tagaturonate in the cytosol. D-Galacturonate aldose-ketose-isomerase (EC 5.3.1.12), encoded by CSAC_RS09845.
- ATP + L-Ribulose <-> ADP + H+ + L-ribulose-5-phosphate in the cytosol. ATP:L-ribulose 5-phosphotransferase (EC 2.7.1.16), encoded by CSAC_RS03635.
- NAD + D-Mannonate <-> NADH + H+ + D-Fructuronate in the cytosol. D-Mannonate:NAD+ 5-oxidoreductase (EC 1.1.1.57), encoded by CSAC_RS13620.
- Glucuronate <-> D-Fructuronate in the cytosol. D-glucuronate aldose-ketose-isomerase (EC 5.3.1.12), encoded by CSAC_RS09845.
- D-Mannonate -> H2O + 2-keto-3-deoxygluconate in the cytosol. D-mannonate hydro-lyase (EC 4.2.1.8), encoded by CSAC_RS13615.

Subsystem: Pentose and glucuronate interconversions